lane121s003958_shovill (franciscozorrilla/soil_auxo): Fatty acid synthesis
Organism: an organism or community that the file does not name
4 reactions and 12 genes.
The model file names no subsystems; reactions are grouped by the subsystem or pathway that their identifiers have in BiGG, VMH, KEGG or MetaCyc, so a group may be only a fragment of its pathway.

reaction | equation | compartment | EC | gene rule | PMID
FASC141ACP: Fatty acid biosynthesis (n-C14:1) | Dodecanoyl-ACP (n-C12:0ACP) + 2 H+ + Malonyl-[acyl-carrier protein] + NADPH => Acyl carrier protein + CO2 + H2O + NADP+ + Cis-tetradec-7-enoyl-[acyl-carrier protein] (n-C14:1) | cytosol | - | (contig00001_151 and contig00002_120 and contig00006_208) or (contig00002_120 and contig00006_208 and contig00006_84) | -
KAS13: B-ketoacyl synthetase (octadecanoate) | Acetyl-CoA + 23 H+ + 8 Malonyl CoA + 16 NADPH => 8 CO2 + 9 CoA + 7 H2O + 16 NADP+ + Octadecanoate (n-C18:0) | cytosol | 2.3.1.41 | (contig00001_253 and contig00001_255 and contig00001_256 and contig00009_56 and contig00010_2) or (contig00001_253 and contig00001_255 and contig00001_256 and contig00001_257 and contig00019_67 and contig00019_72) | -
KAS17: B-ketoacyl synthetase (n-C18:1) | Acetyl-CoA + 22 H+ + 8 Malonyl CoA + 15 NADPH => 8 CO2 + 9 CoA + 7 H2O + 15 NADP+ + Octadecenoate (n-C18:1) | cytosol | - | (contig00001_253 and contig00001_255 and contig00001_256 and contig00009_56 and contig00010_2) or (contig00001_253 and contig00001_255 and contig00001_256 and contig00001_257 and contig00019_67 and contig00019_72) | -
KAS7: B-ketoacyl synthetase (n-C16:1) | Acetyl-CoA + 19 H+ + 7 Malonyl CoA + 13 NADPH => 7 CO2 + 8 CoA + 6 H2O + Hexadecenoate (n-C16:1) + 13 NADP+ | cytosol | - | (contig00001_253 and contig00001_255 and contig00001_256 and contig00009_56 and contig00010_2) or (contig00001_253 and contig00001_255 and contig00001_256 and contig00001_257 and contig00019_67 and contig00019_72) | -